One subsystem of iMM904 (bheavner/yeast_models), a genome-scale metabolic model of Saccharomyces cerevisiae S288C: 21 reactions and 14 genes.

reaction | equation | compartment | EC | gene rule | PMID
acyl carrier protein synthase mitochondrial | CoA + H2O → 2 H + Pantetheine 4 phosphate + Adenosine 3 5 bisphosphate | mitochondria | 3, 3.6.1.- | PPT2 | -
panthetheine phosphate adenylyltransferase | ATP + H + Pantetheine 4 phosphate → Dephospho CoA + Diphosphate | mitochondria | 2.7.7.3 | - | -
dephospho CoA kinase mitochondrial | ATP + Dephospho CoA → ADP + CoA + H | mitochondria | 2.7.1.24 | - | -
adenosylmethionine 8 amino 7 oxononanoate transaminase | 8 Amino 7 oxononanoate + S Adenosyl L methionine ⇌ S Adenosyl 4 methylthio 2 oxobutanoate + 7 8 Diaminononanoate | cytosol | 2.6.1.62 | BIO3 | -
dethiobiotin synthase | ATP + CO2 + 7 8 Diaminononanoate ⇌ ADP + Dethiobiotin + 3 H + Phosphate | cytosol | 6.3.3.3 | BIO4 | -
biotin synthase | Dethiobiotin + Sulfur S ⇌ Biotin + 2 H | cytosol | 2.8.1.6 | BIO2 | -
biotin acetyl CoA carboxylase ligase | ATP + Biotin + H → Biotinyl 5 AMP + Diphosphate | cytosol | 6.3.4.15 | BPL1 | -
CoA hydrolase peroxisomal | CoA + H2O → 2 H + Pantetheine 4 phosphate + Adenosine 3 5 bisphosphate | peroxisome | 3, 3.6.1.- | PCD1 | -
2 dehydropantoate 2 reductase mitochondrial | 2 Dehydropantoate + H + Nicotinamide adenine dinucleotide phosphate reduced → NADP+ + R Pantoate | mitochondria | 1.1.1.169 | ILV5 | -
3 methyl 2 oxobutanoate hydroxymethyltransferase | 3 Methyl 2 oxobutanoate + H2O + 5 10 Methylenetetrahydrofolate → 2 Dehydropantoate + 5 6 7 8 Tetrahydrofolate | cytosol | 2.1.2.11 | ECM31 | -
2 dehydropantoate 2 reductase | 2 Dehydropantoate + H + Nicotinamide adenine dinucleotide phosphate reduced → NADP+ + R Pantoate | cytosol | 1.1.1.169 | PAN5 | -
pantothenate synthase | beta Alanine + ATP + R Pantoate → AMP + H + R Pantothenate + Diphosphate | cytosol | 6.3.2.1 | PAN6 | -
pantothenate kinase | ATP + R Pantothenate → D 4 Phosphopantothenate + ADP + H | cytosol | 2.7.1.33 | CAB1 | -
phosphopantothenate cysteine ligase | D 4 Phosphopantothenate + CTP + L Cysteine → N R 4 Phosphopantothenoyl L cysteine + CMP + H + Diphosphate | cytosol | 6.3.2.5 | - | -
phosphopantothenoylcysteine decarboxylase | N R 4 Phosphopantothenoyl L cysteine + H → CO2 + Pantetheine 4 phosphate | cytosol | 4.1.1.36 | - | -
pantetheine phosphate adenylyltransferase | ATP + H + Pantetheine 4 phosphate → Dephospho CoA + Diphosphate | cytosol | 2.7.7.3 | - | -
dephospho CoA kinase | ATP + Dephospho CoA → ADP + CoA + H | cytosol | 2.7.1.24 | - | -
poylamine oxidase | N1 Acetylspermine + H2O + O2 → N1 Acetylspermidine + 3 Aminopropanal + Hydrogen peroxide | cytosol | 1.5.3.11 | FMS1 | -
polyamine oxidase | N1 Acetylspermidine + H2O + O2 → 3 Aminopropanal + N Acetylputrescine + Hydrogen peroxide | cytosol | 1.5.3.11 | FMS1 | -
aldehyde dehydrogenase 3 aminopropanal NAD | 3 Aminopropanal + H2O + NAD+ → beta Alanine + 2 H + Nicotinamide adenine dinucleotide reduced | cytosol | 1.2.1.39 | ALD2 or ALD3 | -
poylamine oxidase | H2O + O2 + Spermine → 3 Aminopropanal + Hydrogen peroxide + Spermidine | cytosol | 1.5.3.11 | FMS1 | -

Subsystem: Pantothenate and CoA Biosynthesis